One subsystem of KBase model GCF_000230895.2, a genome-scale metabolic model of Mycolicibacterium rhodesiae NBB3: 8 reactions and 6 genes.
The model file names no subsystems; reactions are grouped by the subsystem or pathway that their identifiers have in BiGG, VMH, KEGG or MetaCyc, so a group may be only a fragment of its pathway.

1. rxn03012, EC 3.5.99.-
   L-2-Amino-6-oxopimelate -> H2O + H+ + tetrahydrodipicolinate  (cytosol)

2. Succinyl-CoA:2,3,4,5-tetrahydropyridine-2,6-dicarboxylate N-succinyltransferase, EC 2.3.1.117
   CoA + N-Succinyl-L-2-amino-6-oxopimelate -> H2O + Succinyl-CoA + tetrahydrodipicolinate  (cytosol)
   Genes: MYCRHN_RS17860

3. N-Succinyl-LL-2,6-diaminoheptanedioate amidohydrolase, EC 3.5.1.18
   H2O + N-Succinyl-L-2,6-diaminopimelate <-> Succinate + LL-2,6-Diaminopimelate  (cytosol)
   Genes: MYCRHN_RS17865

4. LL-2,6-Diaminoheptanedioate 2-epimerase, EC 5.1.1.7
   LL-2,6-Diaminopimelate <-> meso-2,6-Diaminopimelate  (cytosol)
   Genes: MYCRHN_RS27275

5. UDP-N-acetylmuramoyl-L-alanyl-D-glutamate:(L)-meso-2,6-diaminoheptanedioate gamma-ligase (ADP-forming), EC 6.3.2.13
   ATP + meso-2,6-Diaminopimelate + UDP-N-acetylmuramoyl-L-alanyl-D-glutamate -> ADP + Phosphate + H+ + UDP-N-acetylmuramoyl-L-alanyl-D-gamma-glutamyl-meso-2-6-diaminopimelate  (cytosol)
   Genes: MYCRHN_RS22120

6. UDP-N-acetylmuramoyl-L-alanyl-D-glutamyl-meso-2,6-diaminoheptanedioate:D-alanyl-D-alanine ligase(ADP-forming), EC 6.3.2.10, 6.3.2.15
   ATP + Ala-Ala + UDP-N-acetylmuramoyl-L-alanyl-D-gamma-glutamyl-meso-2-6-diaminopimelate -> ADP + Phosphate + H+ + UDP-N-acetylmuramoyl-L-alanyl-D-glutamyl-6-carboxy-L-lysyl-D-alanyl- D-alanine  (cytosol)

7. meso-2,6-diaminoheptanedioate carboxy-lyase (L-lysine-forming), EC 4.1.1.20
   H+ + meso-2,6-Diaminopimelate -> CO2 + L-Lysine  (cytosol)
   Genes: MYCRHN_RS23310 and MYCRHN_RS18585

8. 2,3,4,5-Tetrahydrodipicolinate:NADP+ oxidoreductase, EC 1.3.1.26
   NADPH + H+ + Dihydrodipicolinate -> NADP + tetrahydrodipicolinate  (cytosol)

Subsystem: Lysine biosynthesis